Glyoxylate and dicarboxylate metabolism in Apilactobacillus kunkeei EFB6
Subsystem of Lactobacillus kunkeei EFB6 (Tjmoutinho/Lactobacillus), a genome-scale metabolic model of Apilactobacillus kunkeei EFB6. It holds 4 reactions and 3 genes.
The model file names no subsystems; reactions are grouped by the subsystem or pathway that their identifiers have in BiGG, VMH, KEGG or MetaCyc, so a group may be only a fragment of its pathway.

reaction | equation | compartment | EC | gene rule | PMID
rxn01280_c: (R)-Glycerate:NAD+ oxidoreductase | NAD + Glycerate ⇌ NADH + H+ + Tartronate semialdehyde | cytosol | 1.1.1.60 | 1419324_._3_._peg_._1272 or 1419324_._3_._peg_._1272 | -
rxn01281_c: (R)-Glycerate:NADP+ oxidoreductase | NADP + Glycerate ⇌ NADPH + H+ + Tartronate semialdehyde | cytosol | 1.1.1.60 | 1419324_._3_._peg_._1272 or 1419324_._3_._peg_._1272 | -
rxn00908_c: glycine synthase | NAD + Glycine + Tetrahydrofolate ⇌ NADH + CO2 + NH3 + 5-10-Methylenetetrahydrofolate | cytosol | 1.4.4.2, 1.8.1.4, 2.1.2.10 | 1419324_._3_._peg_._967 | -
rxn01014_c: hydroxypyruvate carboxy-lyase (glycolaldehyde-forming) | H+ + Hydroxypyruvate ⇌ CO2 + Glycolaldehyde | cytosol | 4.1.1.40 | 1419324_._3_._peg_._407 | -

Genes: 1419324_._3_._peg_._1272, 1419324_._3_._peg_._967, 1419324_._3_._peg_._407